32019.101 (emmamglass/Bacterial_Pathogens_GENRE_Database): genome-scale metabolic model of Campylobacter fetus subsp. fetus
File 32019.101.sbml in the GitHub repository emmamglass/Bacterial_Pathogens_GENRE_Database.

The model has 984 reactions, 1039 metabolites and 727 genes. Metabolites by compartment: cytosol 998, extracellular 41.
The model file names no subsystems; reactions are grouped by the subsystem or pathway that their identifiers have in BiGG, VMH, KEGG or MetaCyc, so a group may be only a fragment of its pathway.

Subsystems (reactions, genes):
- Reactions with no subsystem: 149, 135
- Purine metabolism: 65, 78
- Fatty acid biosynthesis: 44, 13
- Pyrimidine metabolism: 43, 52
- Exchange and demand reactions: 43, 0
- Transport: 38, 0
- Arginine and proline metabolism: 26, 22
- Porphyrin and chlorophyll metabolism: 21, 26
- Aminoacyl-tRNA biosynthesis: 20, 28
- Folate biosynthesis: 20, 20
- Alanine, aspartate and glutamate metabolism: 19, 24
- Lipopolysaccharide biosynthesis: 19, 19
- Cysteine and methionine metabolism: 19, 16
- Phenylalanine, tyrosine and tryptophan biosynthesis: 18, 21
- Amino sugar and nucleotide sugar metabolism: 18, 18
- Glycolysis / Gluconeogenesis: 18, 21
- Glycine, serine and threonine metabolism: 17, 18
- Valine, leucine and isoleucine biosynthesis: 16, 9
- Ubiquinone and other terpenoid-quinone biosynthesis: 16, 26
- Glycerophospholipid metabolism: 15, 12
- Nicotinate and nicotinamide metabolism: 14, 14
- Histidine metabolism: 14, 11
- Pantothenate and CoA biosynthesis: 14, 13
- Terpenoid backbone biosynthesis: 12, 11
- Lysine biosynthesis: 12, 13
- Pentose phosphate pathway: 11, 15
- Citrate cycle (TCA cycle): 11, 17
- Nitrogen metabolism: 11, 19
- Valine, leucine and isoleucine degradation: 10, 3
- Riboflavin metabolism: 10, 8
- Vitamin B6 metabolism: 9, 6
- Pyruvate metabolism: 8, 10
- Fructose and mannose metabolism: 8, 10
- Selenocompound metabolism: 8, 19
- One carbon pool by folate: 8, 9
- Thiamine metabolism: 8, 10
- Biotin metabolism: 7, 6
- Glutathione metabolism: 7, 6
- Peptidoglycan biosynthesis: 7, 10
- Phenylalanine metabolism: 7, 9
- Aminobenzoate degradation: 7, 6
- Glyoxylate and dicarboxylate metabolism: 7, 20
- Methane metabolism: 6, 8
- Glucosinolate biosynthesis: 6, 1
- Limonene and pinene degradation: 5, 2
- Sulfur metabolism: 5, 7
- Tryptophan metabolism: 5, 9
- Glycerolipid metabolism: 5, 6
- Propanoate metabolism: 5, 6
- Chlorocyclohexane and chlorobenzene degradation: 5, 1
- Nitrotoluene degradation: 4, 7
- D-Alanine metabolism: 4, 5
- Starch and sucrose metabolism: 4, 10
- Ether lipid metabolism: 3, 3
- Lysine degradation: 3, 2
- Pentose and glucuronate interconversions: 3, 3
- Monoterpenoid biosynthesis: 3, 1
- Phenylpropanoid biosynthesis: 3, 2
- D-Glutamine and D-glutamate metabolism: 3, 3
- Carbon fixation in photosynthetic organisms: 2, 4
- beta-Alanine metabolism: 2, 3
- Styrene degradation: 2, 2
- alpha-Linolenic acid metabolism: 2, 2
- Galactose metabolism: 2, 2
- Drug metabolism - other enzymes: 2, 3
- D-Arginine and D-ornithine metabolism: 2, 1
- Benzoate degradation: 2, 4
- molybdenum cofactor biosynthesis: 2, 6
- Fluorobenzoate degradation: 2, 1
- Toluene degradation: 2, 1
- Cyanoamino acid metabolism: 2, 1
- Taurine and hypotaurine metabolism: 2, 2
- Inositol phosphate metabolism: 2, 0
- Biosynthesis of ansamycins: 1, 3
- Butirosin and neomycin biosynthesis: 1, 1
- Arachidonic acid metabolism: 1, 2
- Linoleic acid metabolism: 1, 2
- Kdo transfer to lipid IVA III (Chlamydia): 1, 4
- Tyrosine metabolism: 1, 1
- superpathway of seleno-compound metabolism: 1, 1
- Glycosphingolipid biosynthesis - ganglio series: 1, 1
- superpathway of (Kdo)2-lipid A biosynthesis: 1, 1
- Sphingolipid metabolism: 1, 1
- Steroid hormone biosynthesis: 1, 1
- Biosynthesis of unsaturated fatty acids: 1, 3
- pyruvate fermentation to acetate and lactate I: 1, 1
- C5-Branched dibasic acid metabolism: 1, 2
- cyanate degradation: 1, 1
- Caprolactam degradation: 1, 1
- Zeatin biosynthesis: 1, 1
- S-methyl-5'-thioadenosine degradation III: 1, 1
- benzoyl-CoA degradation I (aerobic): 1, 1
- Xylene degradation: 1, 2
- Biosynthesis of type II polyketide products: 1, 1
- Chloroalkane and chloroalkene degradation: 1, 1
- Phosphonate and phosphinate metabolism: 1, 1
- L-proline biosynthesis II (from arginine): 1, 0
- superpathway of phospholipid biosynthesis I (bacteria): 1, 0
- hydrogen sulfide biosynthesis II (mammalian): 1, 0
- superpathway of indole-3-acetate conjugate biosynthesis: 1, 0
- superpathway of chorismate metabolism: 1, 0
- lovastatin biosynthesis: 1, 0
- superpathway of coenzyme A biosynthesis III (mammals): 1, 0

Biomass reaction Biomass Reaction: 0.4 Protein biosynthesis + 0.15 RNA transcription + 0.05 DNA replication + 0.05 Lipid + 0.2 Cofactor Pool + 20 H2O + 20 ATP => Biomass + 20 ADP + 20 Phosphate